AGORA2 Ochrobactrum anthropi ATCC 49188: Valine, leucine, and isoleucine metabolism
Organism: Ochrobactrum anthropi ATCC 49188
43 reactions and 39 genes.
Reactions are grouped by the subsystem they have in other AGORA2 strains.

1. (S)-2-methylbutanoyl-CoA:enzyme N6-(dihydrolipoyl)lysine S-(2-methylbutanoyl)transferase, EC 2.3.1.168
   2-methylbutanoyl-CoA(4-) + dihydrolipoamide <=> S-(2-Methylbutanoyl)-dihydrolipoamide + CoA  (cytoplasm)
   Genes: g.1468.peg.3897
   MetaNetX MNXR80058

2. 3-methylbutanoyl-CoA:enzyme N6-(dihydrolipoyl)lysine, EC 2.3.1.168
   dihydrolipoamide + Isovaleryl-CoA <=> S-(2-Methylbutanoyl)-dihydrolipoamide + CoA  (cytoplasm)
   Genes: g.1468.peg.3897
   MetaNetX MNXR80105

3. LPAMMBT2, EC 1.2.4.4
   2-Methyl-1-hydroxybutyl-TPP + lipoamide <=> S-(2-Methylbutanoyl)-dihydrolipoamide + Thiamine diphosphate  (cytoplasm)
   Genes: g.1468.peg.3540 and g.1468.peg.3460
   MetaNetX MNXR80309

4. Branched-chain alpha-keto acid dehydrogenase, E1 component, beta subunit (EC 1.2.4.4)
   3-methyl-2-oxobutanoate + H+ + Thiamine diphosphate => 2-Methyl-1-hydroxypropyl-TPP + CO2  (cytoplasm)
   Genes: g.1468.peg.3460 and g.1468.peg.3540
   MetaNetX MNXR75110

5. LPAMMPT, EC 1.2.4.4
   2-Methyl-1-hydroxypropyl-TPP + lipoamide <=> S-(2-Methylpropanoyl)-dihydrolipoamide + Thiamine diphosphate  (cytoplasm)
   Genes: g.1468.peg.3460 and g.1468.peg.3540
   MetaNetX MNXR80306

6. 2-methylpropanoyl-coa[c]:enzyme N6-(dihydrolipoyl)lysine, EC 2.3.1.168
   dihydrolipoamide + isobutyryl-CoA(4-) <=> S-(2-Methylpropanoyl)-dihydrolipoamide + CoA  (cytoplasm)
   Genes: g.1468.peg.3897
   MetaNetX MNXR79575

7. 3 methyl 2 oxopentanoate decarboxylase, EC 1.2.4.4
   3-methyl-2-oxopentanoate + H+ + Thiamine diphosphate => 2-Methyl-1-hydroxybutyl-TPP + CO2  (cytoplasm)
   Genes: g.1468.peg.3540 and g.1468.peg.3460
   MetaNetX MNXR80308

8. 4-methyl-2-oxopentanoate decarboxylase, EC 1.2.4.4
   4-methyl-2-oxopentanoate + H+ + Thiamine diphosphate => 3-Methyl-1-hydroxybutyl-TPP + CO2  (cytoplasm)
   Genes: g.1468.peg.3540 and g.1468.peg.3460
   MetaNetX MNXR75112

9. LPAMMBT, EC 1.2.4.4
   3-Methyl-1-hydroxybutyl-TPP + lipoamide <=> S-(3-Methylbutanoyl)-dihydrolipoamide + Thiamine diphosphate  (cytoplasm)
   Genes: g.1468.peg.3540 and g.1468.peg.3460
   MetaNetX MNXR80307

10. (S)-2-Aceto-2-hydroxybutanoate pyruvate-lyase (carboxylating), EC 2.2.1.6
   2-Oxobutanoate + Hydroxy ethyl Thiamin diphosphate <=> (S)-2-Aceto-2-hydroxybutanoate + Thiamine diphosphate  (cytoplasm)
   Genes: 439375.7.1905_6.peg or 439375.7.1906_7.peg
   MetaNetX MNXR79679

11. (S)-2-Aceto-2-hydroxybutanoate isomerase, EC 1.1.1.86, 5.4.99.3
   (S)-2-Aceto-2-hydroxybutanoate <=> (R)-3-Hydroxy-3-methyl-2-oxopentanoate  (cytoplasm)
   Genes: g.1468.peg.1622 or g.1468.peg.1622
   MetaNetX MNXR76597

12. (R)-2,3-Dihydroxy-3-methylpentanoate:NADP+ oxidoreductase, EC 1.1.1.86
   (R)-2,3-Dihydroxy-3-methylpentanoate + NADP+ <=> (R)-3-Hydroxy-3-methyl-2-oxopentanoate + H+ + NADPH  (cytoplasm)
   Genes: g.1468.peg.1622 or g.1468.peg.1622
   MetaNetX MNXR83171

13. ketol-acid reductoisomerase (2-Acetolactate), EC 1.1.1.86
   (S)-2-Aceto-2-hydroxybutanoate + H+ + NADPH <=> (R)-2,3-Dihydroxy-3-methylpentanoate + NADP+  (cytoplasm)
   Genes: 439375.7.1914.peg

14. Dihydroxy-acid dehydratase (2,3-dihydroxy-3-methylpentanoate), EC 4.2.1.9
   (R)-2,3-Dihydroxy-3-methylpentanoate => 3-methyl-2-oxopentanoate + H2O  (cytoplasm)
   Genes: 439375.7.119.peg
   MetaNetX MNXR79704

15. Isoleucine Transaminase, EC 2.6.1.42
   2-Oxoglutarate + L-isoleucine <=> 3-methyl-2-oxopentanoate + L-glutamate  (cytoplasm)
   Genes: 439375.7.1734_18.peg or 439375.7.1915_19.peg or 439375.7.3936_18.peg
   Rhea 24804; KEGG R02199; MetaNetX MNXR96228

16. Leucine Transaminase, EC 2.6.1.42, 2.6.1.6, 2.6.1.67
   2-Oxoglutarate + L-leucine <=> 4-methyl-2-oxopentanoate + L-glutamate  (cytoplasm)
   Genes: 439375.7.1734_18.peg or 439375.7.1915_19.peg or 439375.7.3936_18.peg
   Rhea 18324; KEGG R01090; MetaNetX MNXR96229

17. 2-oxoisovalerate dehydrogenase (acylating; 4-methyl-2-oxopentaoate), EC 1.2.1.25
   4-methyl-2-oxopentanoate + CoA + NAD+ <=> CO2 + Isovaleryl-CoA + NADH  (cytoplasm)
   MetaNetX MNXR3955

18. 3-Methylbutanoyl-CoA:(acceptor) 2,3-oxidoreductase, EC 1.3.8.4
   FAD + Isovaleryl-CoA <=> 3-methylbut-2-enoyl-CoA(4-) + FADH2  (cytoplasm)
   Genes: g.1468.peg.3281
   MetaNetX MNXR81484

19. Methylcrotonyl-CoA carboxylase, EC 6.4.1.4
   3-methylbut-2-enoyl-CoA(4-) + ATP + Bicarbonate <=> trans-3-methylglutaconyl-CoA(5-) + ADP + H+ + phosphate  (cytoplasm)
   Genes: g.1468.peg.3284 or (unknown gene and g.1468.peg.3505)
   MetaNetX MNXR3438

20. (S)-3-Hydroxy-3-methylglutaryl-CoA hydro-lyase, EC 4.2.1.18
   Hydroxymethylglutaryl-CoA <=> trans-3-methylglutaconyl-CoA(5-) + H2O  (cytoplasm)
   Genes: g.1468.peg.3763 or g.1468.peg.3763
   MetaNetX MNXR3519

21. Valine Transaminase, EC 2.6.1.42, 2.6.1.6
   2-Oxoglutarate + L-valine <=> 3-methyl-2-oxobutanoate + L-glutamate  (cytoplasm)
   Genes: 439375.7.1734_18.peg or 439375.7.1915_19.peg or 439375.7.3936_18.peg
   KEGG R01214; MetaNetX MNXR96230

22. 3-methyl-2-oxobutanoate synthase, EC 2.3.3.13, 4.1.3.12
   3-Carboxy-3-hydroxy-4-methylpentanoate + CoA + H+ <=> 3-methyl-2-oxobutanoate + Acetyl-CoA + H2O  (cytoplasm)
   Genes: 439375.7.1686.peg
   MetaNetX MNXR3135

23. Valine-pyruvate aminotransferase, reversible, EC 2.6.1.66
   Pyruvate + L-valine <=> 3-methyl-2-oxobutanoate + L-alanine  (cytoplasm)
   Genes: 439375.7.2388.peg
   MetaNetX MNXR5342

24. citramalate synthase
   Acetyl-CoA + H2O + Pyruvate => (R)-2-Methylmalate + CoA + H+  (cytoplasm)
   Genes: 439375.7.2750.peg

25. pyruvatethiamin diphosphate acetaldehydetransferase, EC 2.2.1.6
   H+ + Pyruvate + Thiamine diphosphate => CO2 + Hydroxy ethyl Thiamin diphosphate  (cytoplasm)
   Genes: 439375.7.peg.1905 or 439375.7.peg.1906
   MetaNetX MNXR73600

26. 2-Acetolactate pyruvate-lyase (carboxylating), EC 2.2.1.6
   (S)-2-Acetolactate + Thiamine diphosphate <=> Hydroxy ethyl Thiamin diphosphate + Pyruvate  (cytoplasm)
   Genes: 439375.7.1905_6.peg or 439375.7.1906_7.peg
   MetaNetX MNXR70454

27. Lipoamide synthase, EC 1.2.4.1
   S-Acetyldihydrolipoamide + Thiamine diphosphate => Hydroxy ethyl Thiamin diphosphate + lipoamide  (cytoplasm)
   Genes: g.1468.peg.4935 or (g.1468.peg.1984 and g.1468.peg.1869)
   MetaNetX MNXR79609

28. (S)-2-methylbutanoyl-CoA:oxygen 2,3-oxidoreductase, EC 1.3.8.1
   2 2-methylbutanoyl-CoA(4-) + O2 => 2 2-methylcrotonoyl-CoA(4-) + 2 H2O  (cytoplasm)
   Genes: g.1468.peg.3293 or g.1468.peg.1346 or g.1468.peg.2723
   MetaNetX MNXR79601

29. acyl-CoA dehydrogenase (Isobutiryl-CoA), EC 1.3.8.1
   2 isobutyryl-CoA(4-) + O2 => 2 2-Methylprop-2-enoyl-CoA + 2 H2O  (cytoplasm)
   Genes: g.1468.peg.2723 or g.1468.peg.3293 or g.1468.peg.1346
   MetaNetX MNXR428

30. dihydroxy-acid dehydratase (2,3-dihydroxy-3-methylbutanoate), EC 4.2.1.9
   (R)-2,3-Dihydroxy-3-methylbutanoate => 3-methyl-2-oxobutanoate + H2O  (cytoplasm)
   Genes: 439375.7.119.peg
   MetaNetX MNXR68691

31. 3 hydroxyisobutyrate dehydrogenase, EC 1.1.1.31
   3-hydroxy-2-methylpropanoate + NAD+ => 2-methyl-3-oxopropanoate + H+ + NADH  (cytoplasm)
   Genes: g.1468.peg.1451 or g.1468.peg.1867 or g.1468.peg.3541 or g.1468.peg.3826 or g.1468.peg.4363 or g.1468.peg.2965 or g.1468.peg.2702 or g.1468.peg.1451 or g.1468.peg.1867
   MetaNetX MNXR2960

32. methylmalonate-semialdehyde dehydrogenase, EC 1.2.1.27
   2-methyl-3-oxopropanoate + CoA + NAD+ => CO2 + NADH + Propanoyl-CoA  (cytoplasm)
   Genes: g.1468.peg.177
   MetaNetX MNXR3609

33. (2R,3S)-3-methylmalate:NAD+ oxidoreductase
   D-erythro-3-Methylmalate + NAD+ => 2-Oxobutanoate + CO2 + NADH  (cytoplasm)
   Genes: 439375.7.3441.peg

34. 3-isopropylmalate dehydrogenase (EC 1.1.1.85)
   3-Carboxy-2-hydroxy-4-methylpentanoate + NAD+ <=> 3-Carboxy-4-methyl-2-oxopentanoate + H+ + NADH  (cytoplasm)
   Genes: 439375.7.3441.peg
   MetaNetX MNXR3132

35. 2-Oxo-4-methyl-3-carboxypentanoate decarboxylation, EC 1.1.1.85
   3-Carboxy-4-methyl-2-oxopentanoate + H+ => 4-methyl-2-oxopentanoate + CO2  (cytoplasm)
   MetaNetX MNXR3962

36. 3-isopropylmalate dehydratase, EC 4.2.1.33
   3-Carboxy-2-hydroxy-4-methylpentanoate <=> 2-Isopropylmaleate + H2O  (cytoplasm)
   Genes: 439375.7.3452_16.peg or 439375.7.992_15.peg
   MetaNetX MNXR3134

37. 2-isopropylmalate hydratase, EC 4.2.1.33
   2-Isopropylmaleate + H2O <=> 3-Carboxy-3-hydroxy-4-methylpentanoate  (cytoplasm)
   Genes: 439375.7.3452_16.peg or 439375.7.992_15.peg
   MetaNetX MNXR3133

38. ketol-acid reductoisomerase (2,3-dihydroxy-3-methylbutanoate), EC 1.1.1.86
   (R)-2,3-Dihydroxy-3-methylbutanoate + NADP+ <=> (S)-2-Acetolactate + H+ + NADPH  (cytoplasm)
   Genes: 439375.7.1914.peg
   MetaNetX MNXR69294

39. (S)-2-Acetolactate isomerase, EC 5.4.99.3, 1.1.1.86
   (S)-2-Acetolactate <=> 2-Oxo-3-hydroxyisovalerate  (cytoplasm)
   Genes: 439375.7.1914.peg
   MetaNetX MNXR74397

40. ketol-acid reductoisomerase (2,3-dihydroxy-3-methylbutanoate), EC 1.1.1.86
   (R)-2,3-Dihydroxy-3-methylbutanoate + NADP+ <=> 2-Oxo-3-hydroxyisovalerate + H+ + NADPH  (cytoplasm)
   Genes: 439375.7.1914.peg
   MetaNetX MNXR74267

41. 2-Methylacetyl-CoA thiolase, EC 2.3.1.16
   2-methylacetoacetyl-CoA(4-) + CoA => Acetyl-CoA + Propanoyl-CoA  (cytoplasm)
   Genes: g.1468.peg.3489 or g.1468.peg.2773
   MetaNetX MNXR342

42. methylmalonate-semialdehyde dehydrogenase (malonic semialdehyde), EC 1.2.1.27
   CoA + 3-oxopropanoate + NAD+ => Acetyl-CoA + CO2 + NADH  (cytoplasm)
   Genes: g.1468.peg.177
   MetaNetX MNXR3607

43. 3-oxoacid CoA-transferase (Succinyl-CoA: acetoacetate), EC 2.8.3.5
   Acetoacetate + Succinyl-CoA => Acetoacetyl-CoA + Succinate  (cytoplasm)

Genes: g.1468.peg.1622, g.1468.peg.3897, g.1468.peg.3460, g.1468.peg.3540, 439375.7.1686.peg, 439375.7.1905_6.peg, 439375.7.1906_7.peg, 439375.7.peg.1905, 439375.7.peg.1906, g.1468.peg.3293, g.1468.peg.1346, g.1468.peg.2723, g.1468.peg.3281, 439375.7.1914.peg, 439375.7.2750.peg, 439375.7.119.peg, g.1468.peg.1451, g.1468.peg.1867, g.1468.peg.3541, g.1468.peg.3826, g.1468.peg.4363, g.1468.peg.2965, g.1468.peg.2702, 439375.7.1734_18.peg, 439375.7.1915_19.peg, 439375.7.3936_18.peg, 439375.7.3441.peg, 439375.7.3452_16.peg, 439375.7.992_15.peg, g.1468.peg.4935, g.1468.peg.1984, g.1468.peg.1869, g.1468.peg.3489, g.1468.peg.2773, g.1468.peg.3284, g.1468.peg.3505, g.1468.peg.3763, g.1468.peg.177, 439375.7.2388.peg